Gut microbiome atlas model msp_0042: Chloroalkane and chloroalkene degradation
Organism: Coprococcus eutactus 2 (metagenomic species pangenome msp_0042)
6 reactions.
The model file names no subsystems; reactions are grouped by the subsystem or pathway that their identifiers have in BiGG, VMH, KEGG or MetaCyc, so a group may be only a fragment of its pathway.

reaction | equation | compartment | EC | gene rule | PMID
Chloroacetaldehyde:NAD+ oxidoreductase | H2O + NAD + 2-Chloroethanal => NADH + 2 H+ + Chloroacetic acid | cytosol | 1.2.1.3 | - | -
rxn06926 | H2O + ATP + H+ + Ethyne + Reducedferredoxin <=> ADP + Phosphate + Ethylene + Oxidizedferredoxin | cytosol | 1.18.6.1 | - | -
trans-3-Chloro-2-propene-1-ol:NAD+ oxidoreductase | NAD + trans-3-Chloro-2-propene-1-ol <=> NADH + H+ + 3-Chloroallyl aldehyde | cytosol | 1.1.1.1 | - | -
rxn03552 | H2O + 3-Chloroallyl aldehyde => 3 H+ + trans-3-Chloroacrylic acid | cytosol | 1.2.1.3 | - | -
cis-3-Chloro-2-propene-1-ol:NAD+ oxidoreductase | NAD + cis-3-Chloro-2-propene-1-ol <=> NADH + H+ + cis-3-Chloroallyl aldehyde | cytosol | 1.1.1.1 | - | -
rxn06890 | H2O + cis-3-Chloroallyl aldehyde => 3 H+ + cis-3-Chloroacrylic acid | cytosol | 1.2.1.3 | - | -